AGORA2 Citrobacter freundii UCI 31: Ascorbate and aldarate metabolism
Organism: Citrobacter freundii UCI 31
8 reactions and 9 genes.

1. 2-Dehydro-3-deoxy-L-arabinonate hydro-lyase (2DDPENTHL), EC 4.2.1.43
   2-Dehydro-3-deoxy-L-pentonate => 2,5-Dioxopentanoate + H2O  (cytosol)
   Genes: g.212102.CDS.2064

2. L-Arabinose:NAD+ 1-oxidoreductase (ANOX), EC 1.1.1.46
   L-arabinose + NAD+ <=> L-Arabinono-1,4-lactone + H+ + NADH  (cytosol)
   Genes: g.212102.CDS.1938 or g.212102.CDS.1938

3. L-ascorbate 6-phosphate lactonase (ASCBPL), EC 3.1.1.-
   L-ascorbate-6-phosphate + H2O => 3-keto-L-gulonate-6-phosphate + H+  (cytosol)
   Genes: g.212102.CDS.719

4. galactarate dehydratase (GALCTD), EC 4.2.1.42
   D-Galactarate => 5-Dehydro-4-deoxy-D-glucarate + H2O  (cytosol)
   Genes: g.212102.CDS.3306 or (g.212102.CDS.2130 or g.212102.CDS.2576)

5. 5-dehydro-4-deoxyglucarate aldolase (GLCRAL), EC 4.1.2.20
   5-Dehydro-4-deoxy-D-glucarate => 2-Hydroxy-3-oxopropanoate + Pyruvate  (cytosol)
   Genes: g.212102.CDS.3532

6. 2-dehydro-3-deoxyglucarate aldolase (EC 4.1.2.20) (2DH3DGLCA)
   2-Hydroxy-3-oxopropanoate + Pyruvate <=> 2-Dehydro-3-deoxy-D-glucarate  (cytosol)
   Genes: g.212102.CDS.3532

7. glucarate dehydratase (GLCRD), EC 4.2.1.40
   D-glucarate(2-) => 5-Dehydro-4-deoxy-D-glucarate + H2O  (cytosol)
   Genes: g.212102.CDS.3394 or g.212102.CDS.3294

8. D-glucarate hydro-lyase (GLCRHL), EC 4.2.1.40
   D-glucarate(2-) => 2-Dehydro-3-deoxy-D-glucarate + H2O  (cytosol)
   Genes: g.212102.CDS.3294 or g.212102.CDS.3394